Glutathione metabolism in Saccharothrix espanaensis (strain ATCC 51144 / DSM 44229 / JCM 9112 / NBRC 15066 / NRRL 15764)
Subsystem of Path2Models BMID000000142616, a genome-scale metabolic model of Saccharothrix espanaensis (strain ATCC 51144 / DSM 44229 / JCM 9112 / NBRC 15066 / NRRL 15764). It holds 15 reactions and 15 genes.
The model assigns no subsystems; reactions are grouped by the KEGG pathway of their KEGG reaction, so a group may be only a fragment of its pathway. Arrows are two-way because the pipeline did not curate directions.

1. D-glucose-6-phosphate:NADP+ 1-oxidoreductase, EC 1.1.1.49
   H(+) + 6-O-phosphono-D-glucono-1,5-lactone + NADPH <-> NADP(+) + beta-D-glucose 6-phosphate(2-)  (intracellular)
   Genes: BN6_62630
   KEGG R00835, R02736

2. 6-phospho-D-gluconate:NADP+ 2-oxidoreductase (decarboxylating), EC 1.1.1.-, 1.1.1.44
   CO(2) + D-ribulose 5-phosphate(2-) + NADPH <-> 6-phosphonatooxy-D-gluconate + NADP(+)  (intracellular)
   Genes: BN6_00030 or BN6_68150
   KEGG R01528

3. Isocitrate:NADP+ oxidoreductase (decarboxylating), EC 1.1.1.42
   CO(2) + 2-oxoglutarate + NADPH <-> NADP(+) + isocitrate(3-)  (intracellular)
   Genes: BN6_77670
   KEGG R00267

4. glutathione:NADP+ oxidoreductase, EC 1.6.4.2, 1.8.1.7
   H(+) + glutathione disulfide(2-) + NADPH <-> NADP(+) + 2 glutathione  (intracellular)
   Genes: BN6_70400
   KEGG R00115

5. glutathione:hydrogen-peroxide oxidoreductase, EC 1.11.1.9
   hydrogen peroxide + 2 glutathione <-> glutathione disulfide(2-) + 2 H2O  (intracellular)
   Genes: BN6_75180
   KEGG R00274

6. glutathione gamma-glutamylaminopeptidase, EC 2.3.2.2, 3.4.11.4, 3.4.19.13
   H2O + glutathione <-> L-cysteinylglycine + L-glutamate  (intracellular)
   Genes: BN6_00610 or BN6_52190 or BN6_63070
   KEGG R00494

7. L-cysteinylglycine dipeptidase, EC 3.4.11.1, 3.4.11.2, 3.4.11.23, 3.4.13.-, 3.4.13.18, 3.4.13.3
   H2O + L-cysteinylglycine <-> glycine + L-cysteine zwitterion  (intracellular)
   Genes: BN6_13430 or BN6_08720 or BN6_16010
   KEGG R00899

8. L-glutamate:L-cysteine gamma-ligase (ADP-forming), EC 6.3.2.2
   H(+) + L-gamma-glutamyl-L-cysteinate(1-) + ADP + phosphate <-> ATP + L-cysteine zwitterion + L-glutamate  (intracellular)
   Genes: BN6_30850
   KEGG R00894

9. (5-Glutamyl)-peptide:amino-acid 5-glutamyltransferase, EC 2.3.2.2
   H2O + R-S-Glutathione <-> H(+) + R-S-Cysteinylglycine + L-glutamate  (intracellular)
   Genes: BN6_00610 or BN6_52190 or BN6_63070
   KEGG R03916

10. R04951, EC 3.4.11.1, 3.4.11.2, 3.4.11.23, 3.4.13.-
   H2O + R-S-Cysteinylglycine <-> S-alkyl-L-cysteine + glycine  (intracellular)
   Genes: BN6_13430 or BN6_08720 or BN6_16010
   KEGG R04951

11. glutathione:L-amino-acid 5-glutamyltransferase, EC 2.3.2.2
   H(+) + an L-amino acid + glutathione <-> 5-L-glutamyl amino acid + L-cysteinylglycine  (intracellular)
   Genes: BN6_00610 or BN6_52190 or BN6_63070
   KEGG R01262

12. L-ornithine carboxy-lyase (putrescine-forming), EC 4.1.1.17
   H(+) + L-ornithinium(1+) <-> putrescine + CO(2)  (intracellular)
   Genes: BN6_67760
   KEGG R00670

13. S-adenosylmethioninamine:putrescine 3-aminopropyltransferase, EC 2.5.1.16
   H(+) + spermidine(3+) + 5'-S-methyl-5'-thioadenosine <-> putrescine + S-adenosylmethioninaminium  (intracellular)
   Genes: BN6_67780
   KEGG R01920

14. S-adenosylmethioninamine:spermidine 3-aminopropyltransferase, EC 2.5.1.16, 2.5.1.22
   H(+) + 5'-S-methyl-5'-thioadenosine + spermine(4+) <-> spermidine(3+) + S-adenosylmethioninaminium  (intracellular)
   Genes: BN6_67780
   KEGG R02869

15. S-adenosylmethioninamine:cadaverine 3-aminopropyltransferase, EC 2.5.1.16
   H(+) + 5'-S-methyl-5'-thioadenosine + aminopropylcadaverine <-> S-adenosylmethioninaminium + cadaverine  (intracellular)
   Genes: BN6_67780
   KEGG R08359